One subsystem of Bacteroides_40 (cgj-tang/MAMBO_MCMC_run), a genome-scale metabolic model of an organism or community that the file does not name: 8 reactions and 10 genes.
The model file names no subsystems; reactions are grouped by the subsystem or pathway that their identifiers have in BiGG, VMH, KEGG or MetaCyc, so a group may be only a fragment of its pathway.

reaction | equation | compartment | EC | gene rule | PMID
GDP-L-fucose:NADP+ 4-oxidoreductase (3,5-epimerizing) | NADP + GDP-L-fucose ⇌ NADPH + H+ + GDP-4-dehydro-D-rhamnose | cytosol_0 | 1.1.1.271 | kb|g.1650.peg.4443 | -
D-Fructose 1-phosphate D-glyceraldehyde-3-phosphate-lyase | D-fructose-1-phosphate ⇌ Glycerone-phosphate + D-Glyceraldehyde | cytosol_0 | 4.1.2.13 | kb|g.1650.peg.2156 | -
L-Fuculose-1-phosphate lactaldehyde-lyase | L-Fuculose1-phosphate ⇌ Glycerone-phosphate + L-Lactaldehyde | cytosol_0 | 4.1.2.17 | kb|g.1650.peg.1411 | -
D-Glucitol:NAD+ 2-oxidoreductase | NAD + Sorbitol ⇌ NADH + H+ + D-Fructose | cytosol_0 | 1.1.1.124, 1.1.1.138, 1.1.1.14 | kb|g.1650.peg.3801 | -
L-Fucose ketol-isomerase | L-Fucose ⇌ L-Fuculose | cytosol_0 | 5.3.1.25, 5.3.1.3 | kb|g.1650.peg.1287 | -
ATP:L-fuculose 1-phosphotransferase | ATP + L-Fuculose ⇌ ADP + L-Fuculose1-phosphate | cytosol_0 | 2.7.1.51 | kb|g.1650.peg.1836 | -
D-Mannose 6-phosphate 1,6-phosphomutase | D-mannose-6-phosphate ⇌ D-Mannose1-phosphate | cytosol_0 | 5.4.2.8 | kb|g.1650.peg.3045 | -
GDP:D-mannose-1-phosphate guanylyltransferase | GDP + D-Mannose1-phosphate ⇌ Phosphate + H+ + GDP-mannose | cytosol_0 | 2.7.7.22 | (kb|g.1650.peg.2364) or (kb|g.1650.peg.3122) or (kb|g.1650.peg.3125) | -

Subsystem: Fructose and mannose metabolism